Fructose and mannose metabolism in Vibrio parahaemolyticus FORC 008
Subsystem of AGORA2 Vibrio parahaemolyticus FORC 008, a genome-scale metabolic model of Vibrio parahaemolyticus FORC 008, version 2.01. It holds 6 reactions and 6 genes.

1. D-Fructose 1-Phosphate D-Glyceraldehyde-3-Phosphate-Lyase (FBA2), EC 4.1.2.13
   D-Fructose 1-phosphate <-> Dihydroxyacetone phosphate + D-Glyceraldehyde  (cytosol)
   Genes: Vibrio_parahaemolyticus_FORC_008__.RAST.CDS.429

2. Hexokinase (D-Mannose:ATP) (HEX4), EC 2.7.1.1, 2.7.1.7
   ATP + D-Mannose -> ADP + H+ + D-Mannose 6-phosphate  (cytosol)

3. Mannose-6-Phosphate Isomerase (MAN6PI), EC 5.3.1.8
   D-Mannose 6-phosphate <-> D-Fructose 6-phosphate  (cytosol)
   Genes: Vibrio_parahaemolyticus_FORC_008__.RAST.CDS.3973 or Vibrio_parahaemolyticus_FORC_008__.RAST.CDS.4369

4. mannitol-1-phosphate 5-dehydrogenase (M1PD), EC 1.1.1.17
   D-Mannitol 1-phosphate + NAD+ <-> D-Fructose 6-phosphate + H+ + NADH  (cytosol)
   Genes: Vibrio_parahaemolyticus_FORC_008__.RAST.CDS.2653

5. Phosphomannomutase (PMANM), EC 5.4.2.8
   D-Mannose 1-phosphate <-> D-Mannose 6-phosphate  (cytosol)
   Genes: Vibrio_parahaemolyticus_FORC_008__.RAST.CDS.3558

6. Alpha-galactosidase (EC 3.2.1.22) (MANA4)
   H2O + mannotriose (beta-1,4) <-> D-Galactose + Melibiose  (cytosol)
   Genes: Vibrio_parahaemolyticus_FORC_008__.RAST.CDS.1907

Genes: Vibrio_parahaemolyticus_FORC_008__.RAST.CDS.429, Vibrio_parahaemolyticus_FORC_008__.RAST.CDS.2653, Vibrio_parahaemolyticus_FORC_008__.RAST.CDS.3973, Vibrio_parahaemolyticus_FORC_008__.RAST.CDS.4369, Vibrio_parahaemolyticus_FORC_008__.RAST.CDS.1907, Vibrio_parahaemolyticus_FORC_008__.RAST.CDS.3558